One subsystem of AGORA2 Anaerotruncus sp G3 2012, a genome-scale metabolic model of Anaerotruncus sp G3 2012, version 2.01: 98 reactions and 11 genes.

1. 3-oxoacyl-[acyl-carrier-protein] synthase (n-C10:0), EC 2.3.1.41
   H+ + Malonyl-[acyl-carrier protein] + Octanoyl-ACP (n-C8:0ACP) → 3-Oxodecanoyl-[acyl-carrier protein] + acyl carrier protein + CO2  (cytosol)
   Genes: C814_RS09970 and C814_RS09985
   MetaNetX MNXR81380

2. 3-oxoacyl-[acyl-carrier-protein] reductase (n-C10:0), EC 1.1.1.100
   3-Oxodecanoyl-[acyl-carrier protein] + H+ + NADPH ⇌ (R)-3-Hydroxydecanoyl-[acyl-carrier protein] + NADP+  (cytosol)
   Genes: C814_RS09980 or C814_RS09750 or C814_RS16225 or C814_RS0105010 or C814_RS15130 or C814_RS07900
   MetaNetX MNXR68183

3. 10-methyl-undecanoyl-ACPmalonyl-[acyl-carrier-protein] C-acyltransferase (decarboxylating), EC 2.3.1.41
   10-methyl-undecanoyl-ACP + H+ + Malonyl-[acyl-carrier protein] → 12-methyl-3-oxo-tridecanoyl-ACP + acyl carrier protein + CO2  (cytosol)
   Genes: C814_RS09985 and C814_RS09970
   MetaNetX MNXR47572

4. 12-methyl-3-oxo-tridecanoyl-ACPNADP+ oxidoreductase, EC 1.1.1.100
   12-methyl-3-oxo-tridecanoyl-ACP + H+ + NADPH ⇌ 12-methyl-3-hydroxy-tridecanoyl-ACP + NADP+  (cytosol)
   Genes: C814_RS09750 or C814_RS16225 or C814_RS09980 or C814_RS07900 or C814_RS0105010 or C814_RS15130
   MetaNetX MNXR27700

5. 3-oxoacyl-[acyl-carrier-protein] synthase (n-C12:0), EC 2.3.1.41
   Decanoyl-ACP (n-C10:0ACP) + H+ + Malonyl-[acyl-carrier protein] → 3-Oxododecanoyl-[acyl-carrier protein] + acyl carrier protein + CO2  (cytosol)
   Genes: C814_RS09970 and C814_RS09985
   MetaNetX MNXR81381

6. 3-oxoacyl-[acyl-carrier-protein] reductase (n-C12:0), EC 1.1.1.100
   3-Oxododecanoyl-[acyl-carrier protein] + H+ + NADPH ⇌ (R)-3-Hydroxydodecanoyl-[acyl-carrier protein] + NADP+  (cytosol)
   Genes: C814_RS09980 or C814_RS16225 or C814_RS09750 or C814_RS15130 or C814_RS0105010 or C814_RS07900
   MetaNetX MNXR68184

7. 12-methyl-tridecanoyl-ACPmalonyl-[acyl-carrier-protein] C-acyltransferase (decarboxylating), EC 2.3.1.41
   12-methyl-tridecanoyl-ACP + H+ + Malonyl-[acyl-carrier protein] → 14-methyl-3-oxo-pentadecanoyl-ACP + acyl carrier protein + CO2  (cytosol)
   Genes: C814_RS09985 and C814_RS09970
   MetaNetX MNXR47573

8. 14-methyl-3-oxo-pentadecanoyl-ACPNADP+ oxidoreductase, EC 1.1.1.100
   14-methyl-3-oxo-pentadecanoyl-ACP + H+ + NADPH ⇌ 14-methyl-3-hydroxy-pentadecanoyl-ACP + NADP+  (cytosol)
   Genes: C814_RS16225 or C814_RS09750 or C814_RS09980 or C814_RS07900 or C814_RS15130 or C814_RS0105010
   MetaNetX MNXR27704

9. 3-oxoacyl-[acyl-carrier-protein] synthase (n-C14:0), EC 2.3.1.41
   Dodecanoyl-ACP (n-C12:0ACP) + H+ + Malonyl-[acyl-carrier protein] → 3-Oxotetradecanoyl-[acyl-carrier protein] + acyl carrier protein + CO2  (cytosol)
   Genes: C814_RS09985 and C814_RS09970
   MetaNetX MNXR81382

10. 3-oxoacyl-[acyl-carrier-protein] reductase (n-C14:0), EC 1.1.1.100
   3-Oxotetradecanoyl-[acyl-carrier protein] + H+ + NADPH ⇌ (R)-3-Hydroxytetradecanoyl-[acyl-carrier protein] + NADP+  (cytosol)
   Genes: C814_RS07900 or C814_RS15130 or C814_RS0105010 or C814_RS16225 or C814_RS09750 or C814_RS09980
   MetaNetX MNXR68185

11. 3-oxoacyl-[acyl-carrier-protein] synthase (n-C16:0), EC 2.3.1.41
   H+ + Malonyl-[acyl-carrier protein] + Myristoyl-ACP (n-C14:0ACP) → 3-Oxohexadecanoyl-[acyl-carrier protein] + acyl carrier protein + CO2  (cytosol)
   Genes: C814_RS09970 and C814_RS09985
   MetaNetX MNXR81383

12. 3-oxoacyl-[acyl-carrier-protein] reductase (n-C16:0), EC 1.1.1.100
   3-Oxohexadecanoyl-[acyl-carrier protein] + H+ + NADPH ⇌ R-3-hydroxypalmitoyl-[acyl-carrier protein] + NADP+  (cytosol)
   Genes: C814_RS0105010 or C814_RS15130 or C814_RS07900 or C814_RS09980 or C814_RS09750 or C814_RS16225
   MetaNetX MNXR68186

13. 3-oxoacyl-[acyl-carrier-protein] synthase (n-C18:0), EC 2.3.1.41
   H+ + Malonyl-[acyl-carrier protein] + Palmitoyl-ACP (n-C16:0ACP) → 3-Oxooctadecanoyl-[acyl-carrier protein] + acyl carrier protein + CO2  (cytosol)
   Genes: C814_RS09970 and C814_RS09985
   MetaNetX MNXR79893

14. 3-oxoacyl-[acyl-carrier-protein] reductase (n-C18:0), EC 1.1.1.100
   3-Oxooctadecanoyl-[acyl-carrier protein] + H+ + NADPH ⇌ (R)-3-Hydroxyoctadecanoyl-[acyl-carrier protein] + NADP+  (cytosol)
   Genes: C814_RS0105010 or C814_RS15130 or C814_RS07900 or C814_RS09980 or C814_RS09750 or C814_RS16225
   MetaNetX MNXR27735

15. 2-methylpropionyl-ACPmalonyl-[acyl-carrier-protein] C-acyltransferase (decarboxylating), EC 2.3.1.41
   2-methylpropionyl-ACP,isobutyryl-ACP + H+ + Malonyl-[acyl-carrier protein] → 4-methyl-3-oxo-pentanoyl-ACP + acyl carrier protein + CO2  (cytosol)
   Genes: C814_RS09985 and C814_RS09970
   MetaNetX MNXR47568

16. 4-methyl-3-oxo-pentanoyl-ACPNADP+ oxidoreductase, EC 1.1.1.100
   4-methyl-3-oxo-pentanoyl-ACP + H+ + NADPH ⇌ 4-methyl-3-hydroxy-pentanoyl-ACP + NADP+  (cytosol)
   Genes: C814_RS07900 or C814_RS15130 or C814_RS0105010 or C814_RS16225 or C814_RS09750 or C814_RS09980
   MetaNetX MNXR27684

17. 3-methylbutanoyl-ACPmalonyl-[acyl-carrier-protein] C-acyltransferase (decarboxylating), EC 2.3.1.41
   3-methylbutanoyl-ACP,isovaleryl-ACP + H+ + Malonyl-[acyl-carrier protein] → 5-methyl-3-oxo-hexanoyl-ACP + acyl carrier protein + CO2  (cytosol)
   Genes: C814_RS09985 and C814_RS09970
   MetaNetX MNXR47561

18. 5-methyl-3-oxo-hexanoyl-ACPNADP+ oxidoreductase, EC 1.1.1.100
   5-methyl-3-oxo-hexanoyl-ACP + H+ + NADPH ⇌ 5-methyl-3-hydroxy-hexanoyl-ACP + NADP+  (cytosol)
   Genes: C814_RS16225 or C814_RS09750 or C814_RS09980 or C814_RS07900 or C814_RS15130 or C814_RS0105010
   MetaNetX MNXR27659

19. 5-methyl-3-hydroxy-hexanoyl-ACP hydro-lyase, EC 4.2.1.59
   5-methyl-3-hydroxy-hexanoyl-ACP → 5-methyl-trans-hex-2-enoyl-ACP + H2O  (cytosol)
   MetaNetX MNXR27660

20. 5mthex2eACP[c][e]:nad[c]P+ oxidoreductase (A-specific), EC 1.3.1.10
   5-methyl-trans-hex-2-enoyl-ACP + H+ + NADPH → 5-methyl-hexanoyl-ACP + NADP+  (cytosol)
   MetaNetX MNXR27661

21. 5-methyl-hexanoyl-ACPmalonyl-[acyl-carrier-protein] C-acyltransferase (decarboxylating), EC 2.3.1.41
   5-methyl-hexanoyl-ACP + H+ + Malonyl-[acyl-carrier protein] → 7-methyl-3-oxo-octanoyl-ACP + acyl carrier protein + CO2  (cytosol)
   Genes: C814_RS09985 and C814_RS09970
   MetaNetX MNXR47562

22. 7-methyl-3-oxo-octanoyl-ACPNADP+ oxidoreductase, EC 1.1.1.100
   7-methyl-3-oxo-octanoyl-ACP + H+ + NADPH ⇌ 7-methyl-3-hydroxy-octanoyl-ACP + NADP+  (cytosol)
   Genes: C814_RS07900 or C814_RS0105010 or C814_RS15130 or C814_RS09750 or C814_RS16225 or C814_RS09980
   MetaNetX MNXR27663

23. 7-methyl-3-hydroxy-octanoyl-ACP hydro-lyase, EC 4.2.1.59
   7-methyl-3-hydroxy-octanoyl-ACP → 7-methyl-trans-oct-2-enoyl-ACP + H2O  (cytosol)
   MetaNetX MNXR27664

24. 7mtoct2eACP[c][e]:nad[c]P+ oxidoreductase (A-specific), EC 1.3.1.10
   7-methyl-trans-oct-2-enoyl-ACP + H+ + NADPH → 7-methyl-octanoyl-ACP + NADP+  (cytosol)
   MetaNetX MNXR27665

25. 7-methyl-octanoyl-ACPmalonyl-[acyl-carrier-protein] C-acyltransferase (decarboxylating), EC 2.3.1.41
   7-methyl-octanoyl-ACP + H+ + Malonyl-[acyl-carrier protein] → 9-methyl-3-oxo-decanoyl-ACP + acyl carrier protein + CO2  (cytosol)
   Genes: C814_RS09985 and C814_RS09970
   MetaNetX MNXR47563

26. 9-methyl-3-oxo-decanoyl-ACPNADP+ oxidoreductase, EC 1.1.1.100
   9-methyl-3-oxo-decanoyl-ACP + H+ + NADPH ⇌ 9-methyl-3-hydroxy-decanoyl-ACP + NADP+  (cytosol)
   Genes: C814_RS0105010 or C814_RS15130 or C814_RS07900 or C814_RS09980 or C814_RS09750 or C814_RS16225
   MetaNetX MNXR27667

27. 9-methyl-3-hydroxy-decanoyl-ACP hydro-lyase, EC 4.2.1.59
   9-methyl-3-hydroxy-decanoyl-ACP → 9-methyl-trans-dec-2-enoyl-ACP + H2O  (cytosol)
   MetaNetX MNXR27668

28. 9mtdec2eACP[c][e]:nad[c]P+ oxidoreductase (A-specific, EC 1.3.1.10
   9-methyl-trans-dec-2-enoyl-ACP + H+ + NADPH → 9-methyl-decanoyl-ACP + NADP+  (cytosol)
   MetaNetX MNXR27669

29. 9-methyl-decanoyl-ACPmalonyl-[acyl-carrier-protein] C-acyltransferase (decarboxylating), EC 2.3.1.41
   9-methyl-decanoyl-ACP + H+ + Malonyl-[acyl-carrier protein] → 11-methyl-3-oxo-dodecanoyl-ACP + acyl carrier protein + CO2  (cytosol)
   Genes: C814_RS09985 and C814_RS09970
   MetaNetX MNXR47564

30. 11-methyl-3-oxo-dodecanoyl-ACPNADP+ oxidoreductase, EC 1.1.1.100
   11-methyl-3-oxo-dodecanoyl-ACP + H+ + NADPH ⇌ 11-methyl-3-hydroxy-dodecanoyl-ACP + NADP+  (cytosol)
   Genes: C814_RS09750 or C814_RS16225 or C814_RS09980 or C814_RS07900 or C814_RS0105010 or C814_RS15130
   MetaNetX MNXR27671

31. 11-methyl-3-hydroxy-dodecanoyl-ACP hydro-lyase, EC 4.2.1.59
   11-methyl-3-hydroxy-dodecanoyl-ACP → 11-methyl-trans-dodec-2-enoyl-ACP + H2O  (cytosol)
   MetaNetX MNXR27672

32. 11mtddec2eACP[c][e]:nad[c]P+ oxidoreductase (A-specific), EC 1.3.1.10
   11-methyl-trans-dodec-2-enoyl-ACP + H+ + NADPH → 11-methyl-dodecanoyl-ACP + NADP+  (cytosol)
   MetaNetX MNXR27673

33. 11-methyl-dodecanoyl-ACPmalonyl-[acyl-carrier-protein] C-acyltransferase (decarboxylating), EC 2.3.1.41
   11-methyl-dodecanoyl-ACP + H+ + Malonyl-[acyl-carrier protein] → 13-methyl-3-oxo-tetra-decanoyl-ACP + acyl carrier protein + CO2  (cytosol)
   Genes: C814_RS09985 and C814_RS09970
   MetaNetX MNXR47565

34. 13-methyl-3-oxo-tetra-decanoyl-ACPNADP+ oxidoreductase, EC 1.1.1.100
   13-methyl-3-oxo-tetra-decanoyl-ACP + H+ + NADPH ⇌ 13-methyl-3-hydroxy-tetra-decanoyl-ACP + NADP+  (cytosol)
   Genes: C814_RS07900 or C814_RS15130 or C814_RS0105010 or C814_RS16225 or C814_RS09750 or C814_RS09980
   MetaNetX MNXR27675

35. 13-methyl-3-hydroxy-tetra-decanoyl-ACP hydro-lyase, EC 4.2.1.59
   13-methyl-3-hydroxy-tetra-decanoyl-ACP → 13-methyl-trans-tetra-dec-2-enoyl-ACP + H2O  (cytosol)
   MetaNetX MNXR27676

36. 13mtmrs2eACP[c][e]:nad[c]P+ oxidoreductase (A-specific), EC 1.3.1.10
   13-methyl-trans-tetra-dec-2-enoyl-ACP + H+ + NADPH → 13-methyl-tetra-decanoyl-ACP + NADP+  (cytosol)
   MetaNetX MNXR27677

37. 13-methyl-tetra-decanoyl-ACPmalonyl-[acyl-carrier-protein] C-acyltransferase (decarboxylating), EC 2.3.1.41
   13-methyl-tetra-decanoyl-ACP + H+ + Malonyl-[acyl-carrier protein] → 15-methyl-3-oxo-hexa-decanoyl-ACP + acyl carrier protein + CO2  (cytosol)
   Genes: C814_RS09985 and C814_RS09970
   MetaNetX MNXR47566

38. 15-methyl-3-oxo-hexa-decanoyl-ACPNADP+ oxidoreductase, EC 1.1.1.100
   15-methyl-3-oxo-hexa-decanoyl-ACP + H+ + NADPH ⇌ 15-methyl-3-hydroxy-hexa-decanoyl-ACP + NADP+  (cytosol)
   Genes: C814_RS09980 or C814_RS16225 or C814_RS09750 or C814_RS15130 or C814_RS0105010 or C814_RS07900
   MetaNetX MNXR27679

39. 15-methyl-3-hydroxy-hexa-decanoyl-ACP hydro-lyase, EC 4.2.1.59
   15-methyl-3-hydroxy-hexa-decanoyl-ACP → 15-methyl-trans-hexa-dec-2-enoyl-ACP + H2O  (cytosol)
   MetaNetX MNXR27680

40. 15mtpalm2eACP[c][e]:nad[c]P+ oxidoreductase (A-specific), EC 1.3.1.10
   15-methyl-trans-hexa-dec-2-enoyl-ACP + H+ + NADPH → 15-methyl-hexa-decanoyl-ACP + NADP+  (cytosol)
   MetaNetX MNXR27681

41. 4-methyl-3-oxo-hexanoyl-ACPmalonyl-[acyl-carrier-protein] C-acyltransferase (decarboxylating), EC 2.3.1.41
   2-methylbutanoyl-ACP,2-methylbutyryl-ACP + H+ + Malonyl-[acyl-carrier protein] → 4-methyl-3-oxo-hexanoyl-ACP + acyl carrier protein + CO2  (cytosol)
   Genes: C814_RS09970 and C814_RS09985
   MetaNetX MNXR47554

42. 4-methyl-3-oxo-hexanoyl-ACPNADP+ oxidoreductase, EC 1.1.1.100
   4-methyl-3-oxo-hexanoyl-ACP + H+ + NADPH ⇌ 4-methyl-3-hydroxy-hexanoyl-ACP + NADP+  (cytosol)
   Genes: C814_RS07900 or C814_RS15130 or C814_RS0105010 or C814_RS16225 or C814_RS09750 or C814_RS09980
   MetaNetX MNXR27634

43. 4-methyl-3-hydroxy-hexanoyl-ACP hydro-lyase, EC 4.2.1.59
   4-methyl-3-hydroxy-hexanoyl-ACP → 4-methyl-trans-hex-2-enoyl-ACP + H2O  (cytosol)
   MetaNetX MNXR27635

44. 4mthex2eACP[c][e]:nad[c]P+ oxidoreductase (A-specific), EC 1.3.1.10
   4-methyl-trans-hex-2-enoyl-ACP + H+ + NADPH → 4-methyl-hexanoyl-ACP + NADP+  (cytosol)
   MetaNetX MNXR27636

45. 4-methyl-hexanoyl-ACPmalonyl-[acyl-carrier-protein] C-acyltransferase (decarboxylating), EC 2.3.1.41
   4-methyl-hexanoyl-ACP + H+ + Malonyl-[acyl-carrier protein] → 6-methyl-3-oxo-octanoyl-ACP + acyl carrier protein + CO2  (cytosol)
   Genes: C814_RS09970 and C814_RS09985
   MetaNetX MNXR47555

46. 6-methyl-3-oxo-octanoyl-ACPNADP+ oxidoreductase, EC 1.1.1.100
   6-methyl-3-oxo-octanoyl-ACP + H+ + NADPH ⇌ 6-methyl-3-hydroxy-octanoyl-ACP + NADP+  (cytosol)
   Genes: C814_RS16225 or C814_RS09750 or C814_RS09980 or C814_RS07900 or C814_RS15130 or C814_RS0105010
   MetaNetX MNXR27638

47. 6-methyl-3-hydroxy-octanoyl-ACP hydro-lyase, EC 4.2.1.59
   6-methyl-3-hydroxy-octanoyl-ACP → 6-methyl-trans-oct-2-enoyl-ACP + H2O  (cytosol)
   MetaNetX MNXR27639

48. 6mtoct2eACP[c][e]:nad[c]P+ oxidoreductase (A-specific), EC 1.3.1.10
   6-methyl-trans-oct-2-enoyl-ACP + H+ + NADPH → 6-methyl-octanoyl-ACP + NADP+  (cytosol)
   MetaNetX MNXR27640

49. 6-methyl-octanoyl-ACPmalonyl-[acyl-carrier-protein] C-acyltransferase (decarboxylating), EC 2.3.1.41
   6-methyl-octanoyl-ACP + H+ + Malonyl-[acyl-carrier protein] → 8-methyl-3-oxo-decanoyl-ACP + acyl carrier protein + CO2  (cytosol)
   Genes: C814_RS09985 and C814_RS09970
   MetaNetX MNXR47556

50. 8-methyl-3-oxo-decanoyl-ACPNADP+ oxidoreductase, EC 1.1.1.100
   8-methyl-3-oxo-decanoyl-ACP + H+ + NADPH ⇌ 8-methyl-3-hydroxy-decanoyl-ACP + NADP+  (cytosol)
   Genes: C814_RS16225 or C814_RS09750 or C814_RS09980 or C814_RS07900 or C814_RS15130 or C814_RS0105010
   MetaNetX MNXR27642

51. 8-methyl-3-hydroxy-decanoyl-ACP hydro-lyase, EC 4.2.1.59
   8-methyl-3-hydroxy-decanoyl-ACP → 8-methyl-trans-dec-2-enoyl-ACP + H2O  (cytosol)
   MetaNetX MNXR27643

52. 8mtdec2eACP[c][e]:nad[c]P+ oxidoreductase (A-specific), EC 1.3.1.10
   8-methyl-trans-dec-2-enoyl-ACP + H+ + NADPH → 8-methyl-decanoyl-ACP + NADP+  (cytosol)
   MetaNetX MNXR27644

53. 8-methyl-decanoyl-ACPmalonyl-[acyl-carrier-protein] C-acyltransferase (decarboxylating), EC 2.3.1.41
   8-methyl-decanoyl-ACP + H+ + Malonyl-[acyl-carrier protein] → 10-methyl-3-oxo-dodecanoyl-ACP + acyl carrier protein + CO2  (cytosol)
   Genes: C814_RS09985 and C814_RS09970
   MetaNetX MNXR47557

54. 10-methyl-3-oxo-dodecanoyl-ACPNADP+ oxidoreductase, EC 1.1.1.100
   10-methyl-3-oxo-dodecanoyl-ACP + H+ + NADPH ⇌ 10-methyl-3-hydroxy-dodecanoyl-ACP + NADP+  (cytosol)
   Genes: C814_RS0105010 or C814_RS15130 or C814_RS07900 or C814_RS09980 or C814_RS09750 or C814_RS16225
   MetaNetX MNXR27646

55. 10-methyl-3-hydroxy-dodecanoyl-ACP hydro-lyase, EC 4.2.1.59
   10-methyl-3-hydroxy-dodecanoyl-ACP → 10-methyl-trans-dodec-2-enoyl-ACP + H2O  (cytosol)
   MetaNetX MNXR27647

56. 10mtddec2eACP[c][e]:nad[c]P+ oxidoreductase (A-specific), EC 1.3.1.10
   10-methyl-trans-dodec-2-enoyl-ACP + H+ + NADPH → 10-methyl-dodecanoyl-ACP + NADP+  (cytosol)
   MetaNetX MNXR27648

57. 10-methyl-dodecanoyl-ACPmalonyl-[acyl-carrier-protein] C-acyltransferase (decarboxylating), EC 2.3.1.41
   10-methyl-dodecanoyl-ACP + H+ + Malonyl-[acyl-carrier protein] → 12-methyl-3-oxo-tetra-decanoyl-ACP + acyl carrier protein + CO2  (cytosol)
   Genes: C814_RS09985 and C814_RS09970
   MetaNetX MNXR47558

58. 12-methyl-3-oxo-tetra-decanoyl-ACPNADP+ oxidoreductase, EC 1.1.1.100
   12-methyl-3-oxo-tetra-decanoyl-ACP + H+ + NADPH ⇌ 12-methyl-3-hydroxy-tetra-decanoyl-ACP + NADP+  (cytosol)
   Genes: C814_RS0105010 or C814_RS15130 or C814_RS07900 or C814_RS09980 or C814_RS09750 or C814_RS16225
   MetaNetX MNXR27650

59. 12-methyl-3-hydroxy-tetra-decanoyl-ACP hydro-lyase, EC 4.2.1.59
   12-methyl-3-hydroxy-tetra-decanoyl-ACP → 12-methyl-trans-tetra-dec-2-enoyl-ACP + H2O  (cytosol)
   MetaNetX MNXR27651

60. 12mtmrs2eACP[c][e]:nad[c]P+ oxidoreductase (A-specific), EC 1.3.1.10
   12-methyl-trans-tetra-dec-2-enoyl-ACP + H+ + NADPH → 12-methyl-tetra-decanoyl-ACP + NADP+  (cytosol)
   MetaNetX MNXR27652

61. 12-methyl-tetra-decanoyl-ACPmalonyl-[acyl-carrier-protein] C-acyltransferase (decarboxylating), EC 2.3.1.41
   12-methyl-tetra-decanoyl-ACP + H+ + Malonyl-[acyl-carrier protein] → 14-methyl-3-oxo-hexa-decanoyl-ACP + acyl carrier protein + CO2  (cytosol)
   Genes: C814_RS09970 and C814_RS09985
   MetaNetX MNXR47559

62. 14-methyl-3-oxo-hexa-decanoyl-ACPNADP+ oxidoreductase, EC 1.1.1.100
   14-methyl-3-oxo-hexa-decanoyl-ACP + H+ + NADPH ⇌ 14-methyl-3-hydroxy-hexa-decanoyl-ACP + NADP+  (cytosol)
   Genes: C814_RS16225 or C814_RS09750 or C814_RS09980 or C814_RS07900 or C814_RS15130 or C814_RS0105010
   MetaNetX MNXR27654

63. 14-methyl-3-hydroxy-hexa-decanoyl-ACP hydro-lyase, EC 4.2.1.59
   14-methyl-3-hydroxy-hexa-decanoyl-ACP → 14-methyl-trans-hexa-dec-2-enoyl-ACP + H2O  (cytosol)
   MetaNetX MNXR27655

64. 14mtpalm2eACP[c][e]:nad[c]P+ oxidoreductase (A-specific), EC 1.3.1.10
   14-methyl-trans-hexa-dec-2-enoyl-ACP + H+ + NADPH → 14-methyl-hexa-decanoyl-ACP + NADP+  (cytosol)
   MetaNetX MNXR27656

65. 4-methyl-pentanoyl-ACPmalonyl-[acyl-carrier-protein] C-acyltransferase (decarboxylating), EC 2.3.1.41
   4-methyl-pentanoyl-ACP + H+ + Malonyl-[acyl-carrier protein] → 6-methyl-3-oxo-heptanoyl-ACP + acyl carrier protein + CO2  (cytosol)
   Genes: C814_RS09985 and C814_RS09970
   MetaNetX MNXR47569

66. 6-methyl-3-oxo-heptanoyl-ACPNADP+ oxidoreductase, EC 1.1.1.100
   6-methyl-3-oxo-heptanoyl-ACP + H+ + NADPH ⇌ 6-methyl-3-hydroxy-heptanoyl-ACP + NADP+  (cytosol)
   Genes: C814_RS09750 or C814_RS16225 or C814_RS09980 or C814_RS07900 or C814_RS0105010 or C814_RS15130
   MetaNetX MNXR27688

67. 3-oxoacyl-[acyl-carrier-protein] synthase (n-C6:0), EC 2.3.1.41
   Butyryl-ACP (n-C4:0ACP) + H+ + Malonyl-[acyl-carrier protein] → 3-Oxohexanoyl-[acyl-carrier protein] + acyl carrier protein + CO2  (cytosol)
   Genes: C814_RS09985 and C814_RS09970
   MetaNetX MNXR81385

68. 3-oxoacyl-[acyl-carrier-protein] reductase (n-C6:0), EC 1.1.1.100
   3-Oxohexanoyl-[acyl-carrier protein] + H+ + NADPH ⇌ (R)-3-Hydroxyhexanoyl-[acyl-carrier protein] + NADP+  (cytosol)
   Genes: C814_RS07900 or C814_RS15130 or C814_RS0105010 or C814_RS16225 or C814_RS09750 or C814_RS09980
   MetaNetX MNXR68190

69. 6-methyl-heptanoyl-ACPmalonyl-[acyl-carrier-protein] C-acyltransferase (decarboxylating), EC 2.3.1.41
   6-methyl-heptanoyl-ACP + H+ + Malonyl-[acyl-carrier protein] → 8-methyl-3-oxo-nonanoyl-ACP + acyl carrier protein + CO2  (cytosol)
   Genes: C814_RS09970 and C814_RS09985
   MetaNetX MNXR47570

70. 8-methyl-3-oxo-nonanoyl-ACPNADP+ oxidoreductase, EC 1.1.1.100
   8-methyl-3-oxo-nonanoyl-ACP + H+ + NADPH ⇌ 8-methyl-3-hydroxy-nonanoyl-ACP + NADP+  (cytosol)
   Genes: C814_RS0105010 or C814_RS15130 or C814_RS07900 or C814_RS09980 or C814_RS09750 or C814_RS16225
   MetaNetX MNXR27692

71. 3-oxoacyl-[acyl-carrier-protein] synthase (n-C8:0), EC 2.3.1.41
   H+ + Hexanoyl-ACP (n-C6:0ACP) + Malonyl-[acyl-carrier protein] → 3-Oxooctanoyl-[acyl-carrier protein] + acyl carrier protein + CO2  (cytosol)
   Genes: C814_RS09970 and C814_RS09985
   MetaNetX MNXR81386

72. 3-oxoacyl-[acyl-carrier-protein] reductase (n-C8:0), EC 1.1.1.100
   3-Oxooctanoyl-[acyl-carrier protein] + H+ + NADPH ⇌ (R)-3-Hydroxyoctanoyl-[acyl-carrier protein] + NADP+  (cytosol)
   Genes: C814_RS15130 or C814_RS0105010 or C814_RS07900 or C814_RS09980 or C814_RS16225 or C814_RS09750
   MetaNetX MNXR68191

73. 8-methyl-nonanoyl-ACPmalonyl-[acyl-carrier-protein] C-acyltransferase (decarboxylating), EC 2.3.1.41
   8-methyl-nonanoyl-ACP + H+ + Malonyl-[acyl-carrier protein] → 10-methyl-3-oxo-undecanoyl-ACP + acyl carrier protein + CO2  (cytosol)
   Genes: C814_RS09985 and C814_RS09970
   MetaNetX MNXR47571

74. 10-methyl-3-oxo-undecanoyl-ACPNADP+ oxidoreductase, EC 1.1.1.100
   10-methyl-3-oxo-undecanoyl-ACP + H+ + NADPH ⇌ 10-methyl-3-hydroxy-undecanoyl-ACP + NADP+  (cytosol)
   Genes: C814_RS09980 or C814_RS16225 or C814_RS09750 or C814_RS15130 or C814_RS0105010 or C814_RS07900
   MetaNetX MNXR27696

75. 3-hydroxyacyl-CoA ((R)-3-hydroxybutanoyl-CoA), EC 4.2.1.55
   (R)-3-hydroxybutanoyl-CoA(4-) ⇌ crotonoyl-CoA(4-) + H2O  (cytosol)
   Genes: C814_RS14295
   MetaNetX MNXR154

76. Fatty-Acid- Coenzyme A Ligase (Tetradecanoate), EC 6.2.1.3
   ATP + CoA + tetradecanoate (n-C14:0) → AMP + Diphosphate + Tetradecanoyl-CoA (n-C14:0CoA)  (cytosol)
   Genes: C814_RS09620

77. C160 Fatty Acid Activation, EC 6.2.1.3
   ATP + CoA + Hexadecanoate (n-C16:0) → AMP + Palmitoyl-CoA (n-C16:0CoA) + Diphosphate  (cytosol)
   Genes: C814_RS09620

78. Fatty-Acid- Coenzyme A Ligase (Hexadecenoate)
   ATP + CoA + Hexadecenoate (n-C16:1) ⇌ AMP + Hexadecenoyl-CoA (n-C16:1CoA) + Diphosphate  (cytosol)
   Genes: C814_RS09620
   MetaNetX MNXR99156

79. C180 Fatty Acid Activation, EC 6.2.1.3
   ATP + CoA + octadecanoate (n-C18:0) → AMP + Diphosphate + Stearoyl-CoA (n-C18:0CoA)  (cytosol)
   Genes: C814_RS09620

80. C181 Fatty Acid Activation, EC 6.2.1.3
   ATP + CoA + octadecenoate (n-C18:1) → AMP + Octadecenoyl-CoA (n-C18:1CoA) + Diphosphate  (cytosol)
   Genes: C814_RS09620

81. fatty-acid--CoA ligase (ANTEISO15), EC 6.2.1.3
   ATP + CoA + Fatty acid (Anteiso-C15:0) ⇌ fa4coa,Anteiso-C15:0 CoA Anteisopentadecanoyl-CoA + AMP + Diphosphate  (cytosol)
   Genes: C814_RS09620
   MetaNetX MNXR27602

82. fatty-acid--CoA ligase (ANTEISO17), EC 6.2.1.3
   ATP + CoA + Fatty acid (Anteiso-C17:0) ⇌ fa12coa,Anteiso-C17:0 CoA Anteisoheptadecanoyl-CoA + AMP + Diphosphate  (cytosol)
   Genes: C814_RS09620
   MetaNetX MNXR27605

83. fatty-acid--CoA ligase (ISO14), EC 6.2.1.3
   ATP + CoA + Fatty acid (Iso-C14:0) ⇌ AMP + fa1coa,Iso-C14:0 CoA Isotetradecanoyl-CoA + Diphosphate  (cytosol)
   Genes: C814_RS09620
   MetaNetX MNXR27601

84. fatty-acid--CoA ligase (ISO15), EC 6.2.1.3
   ATP + CoA + Fatty acid (Iso-C15:0) ⇌ AMP + fa3coa,Iso-C15:0 CoA Isopentadecanoyl-CoA + Diphosphate  (cytosol)
   Genes: C814_RS09620
   MetaNetX MNXR27603

85. fatty-acid--CoA ligase (ISO16), EC 6.2.1.3
   ATP + CoA + Fatty acid (iso-C16:0) ⇌ AMP + fa6coa,Iso-C16:0 CoA Isohexadecanoyl-CoA + Diphosphate  (cytosol)
   Genes: C814_RS09620
   MetaNetX MNXR27604

86. fatty-acid--CoA ligase (ISO17), EC 6.2.1.3
   ATP + CoA + Fatty acid (Iso-C17:0) ⇌ AMP + fa11coa, Iso-C17:0 CoA Isoheptadecanoyl-CoA + Diphosphate  (cytosol)
   Genes: C814_RS09620
   MetaNetX MNXR27606

87. 3-hydroxyacyl-CoA dehydrogenase (acetoacetyl-CoA), EC 1.1.1.35
   Acetoacetyl-CoA + H+ + NADH ⇌ (S)-3-hydroxybutanoyl-CoA(4-) + NAD+  (cytosol)
   Genes: unknown gene and C814_RS14290
   MetaNetX MNXR2899

88. 3-hydroxyacyl-CoA dehydrogenase (3-oxohexanoyl-CoA), EC 1.1.1.35
   3-Oxohexanoyl-CoA + H+ + NADH ⇌ (S)-3-Hydroxyhexanoyl-CoA + NAD+  (cytosol)
   Genes: C814_RS14290 and unknown gene
   MetaNetX MNXR2901

89. 3-hydroxyacyl-CoA dehydrogenase (3-oxooctanoyl-CoA), EC 1.1.1.35
   3-Oxooctanoyl-CoA + H+ + NADH ⇌ (S)-3-Hydroxyoctanoyl-CoA + NAD+  (cytosol)
   Genes: unknown gene and C814_RS14290
   MetaNetX MNXR2902

90. 3-hydroxyacyl-CoA dehydrogenase (3-oxodecanoyl-CoA), EC 1.1.1.35
   3-Oxodecanoyl-CoA + H+ + NADH ⇌ (S)-3-Hydroxydecanoyl-CoA + NAD+  (cytosol)
   Genes: unknown gene and C814_RS14290
   MetaNetX MNXR2903

91. 3-hydroxyacyl-CoA dehydrogenase (3-oxododecanoyl-CoA), EC 1.1.1.35
   3-Oxododecanoyl-CoA + H+ + NADH ⇌ (S)-3-Hydroxydodecanoyl-CoA + NAD+  (cytosol)
   Genes: unknown gene and C814_RS14290
   MetaNetX MNXR2904

92. 3-hydroxyacyl-CoA dehydrogenase (3-oxotetradecanoyl-CoA), EC 1.1.1.35
   3-Oxotetradecanoyl-CoA + H+ + NADH ⇌ (S)-3-Hydroxytetradecanoyl-CoA + NAD+  (cytosol)
   Genes: C814_RS14290 and unknown gene
   MetaNetX MNXR2905

93. 3-hydroxyacyl-CoA dehydrogenase (3-oxohexadecanoyl-CoA), EC 1.1.1.35
   3-oxopalmitoyl-CoA(4-) + H+ + NADH ⇌ (S)-3-Hydroxyhexadecanoyl-CoA + NAD+  (cytosol)
   Genes: C814_RS14290 and unknown gene
   MetaNetX MNXR2906

94. 3-hydroxyacyl-CoA dehydrogenase (2-Methylacetoacetyl-CoA), EC 1.1.1.35
   (2S,3S)-3-hydroxy-2-methylbutanoyl-CoA(4-) + NAD+ ⇌ 2-methylacetoacetyl-CoA(4-) + H+ + NADH  (cytosol)
   Genes: C814_RS14290 and unknown gene
   MetaNetX MNXR2909

95. 3-hydroxyadipyl-CoA dehydrogenase (NADH), EC 1.1.1.35
   (3S)-3-Hydroxyadipyl-CoA + NAD+ → H+ + NADH + 3-Oxoadipyl-CoA  (cytosol)
   Genes: C814_RS14290 and unknown gene
   MetaNetX MNXR60328

96. beta-ketoacyl-ACP synthase, EC 2.3.1.41
   Acetyl-ACP + H+ + Malonyl-[acyl-carrier protein] → acyl carrier protein + Acetoacetyl-ACP + CO2  (cytosol)
   Genes: C814_RS09985 and C814_RS09970
   MetaNetX MNXR83172

97. 3-oxoacyl-[acyl-carrier-protein] reductase (n-C4:0), EC 1.1.1.100
   Acetoacetyl-ACP + H+ + NADPH ⇌ (3R)-3-Hydroxyacyl-[acyl-carrier protein] + NADP+  (cytosol)
   Genes: C814_RS09750 or C814_RS16225 or C814_RS09980 or C814_RS07900 or C814_RS0105010 or C814_RS15130
   MetaNetX MNXR74285

98. b-ketoacyl synthetase (n-C18:1), reversed, EC 2.3.1.41
   8 CO2 + 9 CoA + 7 H2O + 15 NADP+ + octadecenoate (n-C18:1) → Acetyl-CoA + 22 H+ + 8 Malonyl-CoA + 15 NADPH  (cytosol)
   MetaNetX MNXR94319

Subsystem: Fatty acid synthesis